Metabolite Repair in an organism or community that the file does not name
Subsystem of SRR9274674.asm1 (Gibbons-Lab/2021_microbiome_course_data), a genome-scale metabolic model of an organism or community that the file does not name. It holds 8 reactions and 2 genes.
The model file names no subsystems; reactions are grouped by the subsystem or pathway that their identifiers have in BiGG, VMH, KEGG or MetaCyc, so a group may be only a fragment of its pathway.

1. NADH hydratase (NADHHR)
   H2O + NADH => (R)-NADHX  (cytosol)
   Genes: k141_441_67 (can also be spontaneous)

2. NADHX epimerase (NADHXE)
   Adenosine 5'-(3-{5-[(2S)-5-carbamoyl-2-hydroxy-3,4-dihydropyridin-1-yl]-5-deoxy-?-D-ribofuranosyl} dihydrogen diphosphate) <=> (R)-NADHX  (cytosol)
   Genes: k141_441_186

3. NADH hydratase (NADHHS)
   H2O + NADH => Adenosine 5'-(3-{5-[(2S)-5-carbamoyl-2-hydroxy-3,4-dihydropyridin-1-yl]-5-deoxy-?-D-ribofuranosyl} dihydrogen diphosphate)  (cytosol)
   Genes: k141_441_67 (can also be spontaneous)

4. NADHX dehydratase (NADHXD)
   ADP + Adenosine 5'-(3-{5-[(2S)-5-carbamoyl-2-hydroxy-3,4-dihydropyridin-1-yl]-5-deoxy-?-D-ribofuranosyl} dihydrogen diphosphate) => AMP + H+ + NADH + Phosphate  (cytosol)
   Genes: k141_441_186

5. NADPH hydratase (NADPHHR)
   H2O + NADPH => (R)-NADPHX  (cytosol)
   Genes: k141_441_67 (can also be spontaneous)

6. NADPHX epimerase (NADPHXE)
   (R)-NADPHX <=> (S)-NADPHX  (cytosol)
   Genes: k141_441_186

7. NADPHX dehydratase (NADPHXD)
   ADP + (S)-NADPHX => AMP + H+ + NADPH + Phosphate  (cytosol)
   Genes: k141_441_186

8. NADPH hydratase (NADPHHS)
   H2O + NADPH => (S)-NADPHX  (cytosol)
   Genes: k141_441_67 (can also be spontaneous)